One subsystem of 2702.101 (emmamglass/bacterialvaginosis_interactions), a genome-scale metabolic model of Gardnerella vaginalis: 4 reactions and 5 genes.
The model file names no subsystems; reactions are grouped by the subsystem or pathway that their identifiers have in BiGG, VMH, KEGG or MetaCyc, so a group may be only a fragment of its pathway.
The model names genes by KEGG entries, such as hsc:HVS_06330. These are probably homologs, not this organism's own genes.

1. Hexokinase, EC 2.7.1.1, 2.7.1.2
   ATP + D-Glucose <=> D-glucose-6-phosphate + ADP + H+  (cytosol)
   Genes: hsc:HVS_06330 or bpsc:BBPC_1689

2. 1D-myo-inositol-3-phosphate lyase (isomerizing), EC 5.5.1.4
   6-O-phosphonato-alpha-D-glucopyranose => Inositol 3-phosphate  (cytosol)
   Genes: gva:HMPREF0424_1276

3. Myo-Inositol-1(Or 4)-Monophosphatase, EC 3.1.3.25
   H2O + Inositol 3-phosphate => Phosphate + L-Inositol  (cytosol)
   Genes: gva:HMPREF0424_0896

4. Dtdp-Glucose 4,6-Dehydratase, EC 4.2.1.46
   dTDPglucose => dTDP-4-oxo-6-deoxy-D-glucose + H2O  (cytosol)
   Genes: gva:HMPREF0424_1177

Genes: hsc:HVS_06330, bpsc:BBPC_1689, gva:HMPREF0424_1276, gva:HMPREF0424_1177, gva:HMPREF0424_0896

Subsystem: Streptomycin biosynthesis